One subsystem of iJN1463 (areias03/tmCOM), a genome-scale metabolic model of an organism or community that the file does not name: 18 reactions.
The model file names no subsystems; reactions are grouped by the subsystem or pathway that their identifiers have in BiGG, VMH, KEGG or MetaCyc, so a group may be only a fragment of its pathway.

1. Phosphoribosylpyrophosphate synthetase, EC 2.7.6.1
   ATP C10H12N5O13P3 + Alpha-D-Ribose 5-phosphate ⇌ AMP C10H12N5O7P + H+ + 5-Phospho-alpha-D-ribose 1-diphosphate  (cytosol)

2. ATP phosphoribosyltransferase, EC 2.4.2.17
   ATP C10H12N5O13P3 + 5-Phospho-alpha-D-ribose 1-diphosphate → Diphosphate + 1-(5-Phosphoribosyl)-ATP  (cytosol)

3. Phosphoribosyl-ATP pyrophosphatase, EC 3.6.1.31
   H2O + 1-(5-Phosphoribosyl)-ATP → H+ + Diphosphate + 1-(5-Phosphoribosyl)-AMP  (cytosol)

4. Phosphoribosyl-AMP cyclohydrolase, EC 3.5.4.19
   H2O + 1-(5-Phosphoribosyl)-AMP → 1-(5-Phosphoribosyl)-5-[(5-phosphoribosylamino)methylideneamino]imidazole-4-carboxamide  (cytosol)

5. 1-(5-phosphoribosyl)-5-[(5-phosphoribosylamino)methylideneamino)imidazole-4-carboxamide isomerase, EC 5.3.1.16
   1-(5-Phosphoribosyl)-5-[(5-phosphoribosylamino)methylideneamino]imidazole-4-carboxamide ⇌ 5-[(5-phospho-1-deoxyribulos-1-ylamino)methylideneamino]-1-(5-phosphoribosyl)imidazole-4-carboxamide  (cytosol)

6. Imidazole-glycerol-3-phosphate synthase, EC 2.4.2.-, 4.1.3.-, 4.3.2.
   L-Glutamine + 5-[(5-phospho-1-deoxyribulos-1-ylamino)methylideneamino]-1-(5-phosphoribosyl)imidazole-4-carboxamide → 5-Amino-1-(5-Phospho-D-ribosyl)imidazole-4-carboxamide + D-erythro-1-(Imidazol-4-yl)glycerol 3-phosphate + L-Glutamate + H+  (cytosol)

7. Imidazoleglycerol-phosphate dehydratase, EC 4.2.1.19
   D-erythro-1-(Imidazol-4-yl)glycerol 3-phosphate → H2O + 3-(Imidazol-4-yl)-2-oxopropyl phosphate  (cytosol)

8. Histidinol-phosphate transaminase, EC 2.6.1.9
   L-Glutamate + 3-(Imidazol-4-yl)-2-oxopropyl phosphate → 2-Oxoglutarate + L-Histidinol phosphate  (cytosol)

9. Histidinol-phosphatase, EC 3.1.3.15
   H2O + L-Histidinol phosphate → L-Histidinol + Phosphate  (cytosol)

10. Histidinol dehydrogenase, EC 1.1.1.23
   H2O + L-Histidinol + 2 NAD+ → 3 H+ + L-Histidine + 2 NADH  (cytosol)

11. Histidase r, EC 4.3.1.3
   L-Histidine → Ammonium + Urocanate C6H5N2O2  (cytosol)

12. Urocanase, EC 4.2.1.49
   H2O + Urocanate C6H5N2O2 → 4-Imidazolone-5-propanoate  (cytosol)

13. Imidazolonepropionase, EC 3.5.2, 3.5.2.7
   4-Imidazolone-5-propanoate + H2O → N-Formimidoyl-L-glutamate + H+  (cytosol)

14. N formimino L glutamate inimohydrolase
   N-Formimidoyl-L-glutamate + H2O + H+ → N-Formyl-L-glutamate + Ammonium  (cytosol)

15. N Formyl L glutamate amidohydrolase
   N-Formyl-L-glutamate + H2O → Formate + L-Glutamate  (cytosol)

16. Histidinol dehydrogenase, cytosol, EC 1.1.1.23
   H2O + L-Histidinol + 2 NAD+ → 4 H+ + L-Histidine + 2 NADH  (cytosol)

17. 1-(5-phosphoribosyl)-5-[(5-phosphoribosylamino)methylideneamino)imidazole-4-carboxamide isomerase, EC 5.3.1.16
   1-(5-Phosphoribosyl)-5-[(5-phosphoribosylamino)methylideneamino]imidazole-4-carboxamide → 5-[(5-phospho-1-deoxyribulos-1-ylamino)methylideneamino]-1-(5-phosphoribosyl)imidazole-4-carboxamide  (cytosol)

18. Phosphoribosyl-AMP cyclohydrolase, EC 3.5.4.19
   H2O + 1-(5-Phosphoribosyl)-AMP → 1-(5-Phosphoribosyl)-5-[(5-phosphoribosylamino)methylideneamino]imidazole-4-carboxamide  (cytosol)

Subsystem: Histidine metabolism